Cysteine and methionine metabolism in Thermotoga maritima (strain ATCC 43589 / MSB8 / DSM 3109 / JCM 10099)
Subsystem of Path2Models BMID000000140535, a genome-scale metabolic model of Thermotoga maritima (strain ATCC 43589 / MSB8 / DSM 3109 / JCM 10099). It holds 38 reactions and 39 genes.
The model assigns no subsystems; reactions are grouped by the KEGG pathway of their KEGG reaction, so a group may be only a fragment of its pathway. Arrows are two-way because the pipeline did not curate directions.

1. ATP:L-aspartate 4-phosphotransferase (MNXR861_i), EC 2.7.2.4
   ATP + L-aspartate(1-) ⇌ 4-phosphonato-L-aspartic acid(2-) + ADP  (intracellular)
   Genes: TM0547 or TM1518 or MetaCyc_GC6P_571_MONOMER or MetaCyc_GC6P_1558_MONOMER

2. L-Aspartate-4-semialdehyde:NADP+ oxidoreductase (phosphorylating) (MNXR832_i), EC 1.2.1.11
   H(+) + 4-phosphonato-L-aspartic acid(2-) + NADPH ⇌ L-aspartate 4-semialdehyde + NADP(+) + phosphate  (intracellular)
   Genes: TM1523 or MetaCyc_GC6P_1563_MONOMER

3. L-Homoserine:NAD+ oxidoreductase (MNXR3044_i), EC 1.1.1.3
   H(+) + NADH(2-) + L-aspartate 4-semialdehyde ⇌ L-homoserine zwitterion + NAD(+)  (intracellular)
   Genes: TM0547

4. L-homoserine:NADP+ oxidoreductase (MNXR3045_i), EC 1.1.1.3
   H(+) + L-aspartate 4-semialdehyde + NADPH ⇌ L-homoserine zwitterion + NADP(+)  (intracellular)
   Genes: TM0547 or MetaCyc_GC6P_571_MONOMER

5. Succinyl-CoA:L-homoserine O-succinyltransferase (MNXR3051_i), EC 2.3.1.46
   CoA + O-succinyl-L-homoserinate(1-) ⇌ L-homoserine zwitterion + succinyl-CoA(5-)  (intracellular)
   Genes: TM0881

6. Acetyl-CoA:L-homoserine O-acetyltransferase (MNXR3046_i), EC 2.3.1.31
   CoA + O-acetyl-L-homoserine zwitterion ⇌ acetyl-CoA(4-) + L-homoserine zwitterion  (intracellular)

7. acetyl-CoA:L-serine O-acetyltransferase (MNXR4808_i), EC 2.3.1.30
   CoA + O-acetyl-L-serine zwitterion ⇌ acetyl-CoA(4-) + L-serine  (intracellular)
   Genes: TM0666 or MetaCyc_GC6P_691_MONOMER

8. L-serine hydro-lyase (adding homocysteine; L-cystathionine-forming) (MNXR1363_i), EC 4.2.1.22
   H2O + L-cystathionine dizwitterion ⇌ homocysteine zwitterion + L-serine  (intracellular)
   Genes: MetaCyc_GC6P_690_MONOMER

9. 5-Methyltetrahydrofolate:L-homocysteine S-methyltransferase (MNXR3495_i), EC 2.1.1.13, 2.1.1.14
   L-methionine zwitterion + (6S)-5,6,7,8-tetrahydrofolate ⇌ homocysteine zwitterion + 5-methyltetrahydrofolate(2-)  (intracellular)
   Genes: TM0268 or TM1286 or MetaCyc_GC6P_281_MONOMER

10. 5-Methyltetrahydropteroyltri-L-glutamate:L-homocysteine S-methyltransferase (MNXR7613_i), EC 2.1.1.14
   homocysteine zwitterion + 5-methyltetrahydropteroyltri-L-glutamate(4-) ⇌ tetrahydropteroyltri-L-glutamate(4-) + L-methionine zwitterion  (intracellular)
   Genes: TM1286 or TM0268 or MetaCyc_GC6P_1317_MONOMER

11. ATP:L-methionine S-adenosyltransferase (MNXR3487_i), EC 2.5.1.6
   H2O + ATP + L-methionine zwitterion ⇌ diphosphate(3-) + S-adenosyl-L-methionine + phosphate  (intracellular)
   Genes: TM1658 or MetaCyc_GC6P_1704_MONOMER

12. S-adenosyl-L-methionine carboxy-lyase [(5-deoxy-5-adenosyl)(3-aminopropyl)methylsulfonium-forming] (MNXR484_i), EC 4.1.1.50
   H(+) + S-adenosyl-L-methionine ⇌ CO(2) + S-adenosylmethioninaminium  (intracellular)
   Genes: TM0655 or MetaCyc_GC6P_680_MONOMER

13. S-adenosylmethioninamine:putrescine 3-aminopropyltransferase (MNXR4892_i), EC 2.5.1.16
   H(+) + spermidine(3+) + 5'-S-methyl-5'-thioadenosine ⇌ putrescine + S-adenosylmethioninaminium  (intracellular)
   Genes: TM0654 or MetaCyc_GC6P_679_MONOMER

14. S-adenosylmethioninamine:spermidine 3-aminopropyltransferase (MNXR4895_i), EC 2.5.1.16, 2.5.1.22
   H(+) + 5'-S-methyl-5'-thioadenosine + spermine(4+) ⇌ spermidine(3+) + S-adenosylmethioninaminium  (intracellular)
   Genes: TM0654

15. S-Adenosyl-L-methionine:L-homocysteine S-methyltransferase (MNXR2929_i), EC 2.1.1.-, 2.1.1.10
   H(+) + S-adenosyl-L-homocysteine + L-methionine zwitterion ⇌ homocysteine zwitterion + S-adenosyl-L-methionine  (intracellular)
   Genes: TM0268 or TM1286

16. S-Adenosyl-L-homocysteine hydrolase (MNXR578_i), EC 3.3.1.1
   S-adenosyl-L-homocysteine + H2O ⇌ homocysteine zwitterion + adenosine  (intracellular)
   Genes: TM0172 or MetaCyc_GC6P_173_MONOMER

17. O4-succinyl-L-homoserine:hydrogen sulfide S-(3-amino-3-carboxypropyl)transferase (MNXR32404_i), EC 2.5.1.-, 2.5.1.48, 4.2.99.9
   O-succinyl-L-homoserinate(1-) + hydrogen sulfide ⇌ homocysteine zwitterion + succinate(2-)  (intracellular)
   Genes: TM1270

18. O-acetyl-L-homoserine acetate-lyase (L-homocysteine forming) (MNXR14935_i), EC 2.5.1.49
   H(+) + thioredoxin + trioxidosulfanidosulfate(1-) + O-acetyl-L-homoserine zwitterion ⇌ homocysteine zwitterion + thioredoxin disulfide + acetate + HSO(3)(-)  (intracellular)
   Genes: TM1270 or TM0882

19. O3-acetyl-L-serine:hydrogen-sulfide 2-amino-2-carboxyethyltransferase (MNXR30965_i), EC 2.5.1.47, 2.5.1.49, 2.5.1.65, 4.2.99.8
   acetate + L-cysteine zwitterion ⇌ O-acetyl-L-serine zwitterion + hydrogen sulfide  (intracellular)
   Genes: TM0665 or MetaCyc_GC6P_690_MONOMER

20. O3-Acetyl-L-serine acetate-lyase (adding hydrogen sulfide) (MNXR1354_i), EC 2.5.1.47, 2.5.1.48
   H(+) + S-sulfo-L-cysteine + acetate ⇌ trioxidosulfanidosulfate(1-) + O-acetyl-L-serine zwitterion  (intracellular)
   Genes: MetaCyc_GC6P_690_MONOMER

21. D-cysteine sulfide-lyase (deaminating; pyruvate-forming) (MNXR33930_i), EC 4.4.1.15
   H2O + D-cysteine zwitterion ⇌ H(+) + NH4(+) + pyruvate + hydrogen sulfide  (intracellular)
   Genes: TM0225 or MetaCyc_GC6P_238_MONOMER

22. O-acetyl-L-homoserine:hydrogen sulfide S-(3-amino-3-carboxypropyl)transferase (MNXR30666_i), EC 2.5.1.49, 4.2.99.10, 4.2.99.8
   O-acetyl-L-homoserine zwitterion + hydrogen sulfide ⇌ homocysteine zwitterion + acetate  (intracellular)
   Genes: TM0882 or TM1270 or MetaCyc_GC6P_912_MONOMER

23. O-Acetyl-L-homoserine succinate-lyase (adding cysteine) (MNXR3488_i), EC 2.5.1.48, 2.5.1.49, 4.2.99.9
   H(+) + acetate + L-cystathionine dizwitterion ⇌ L-cysteine zwitterion + O-acetyl-L-homoserine zwitterion  (intracellular)
   Genes: TM1270 or MetaCyc_GC6P_1301_MONOMER

24. L-cysteine:2-oxoglutarate aminotransferase (MNXR1357_i), EC 2.6.1.1
   2-oxoglutarate + L-cysteine zwitterion ⇌ 3-mercaptopyruvate + glutamate(1-)  (intracellular)
   Genes: TM1255 or TM1698

25. 3-Mercaptolactate:NAD+ oxidoreductase (MNXR31849_i), EC 1.1.1.27
   H(+) + NADH(2-) + 3-mercaptopyruvate ⇌ NAD(+) + 3-Mercaptolactate  (intracellular)
   Genes: TM1867

26. L-Cysteine:2-oxoglutarate aminotransferase (MNXR30967_i), EC 2.6.1.1, 2.6.1.3
   2-oxoglutarate + L-cysteine zwitterion ⇌ 3-mercaptopyruvate + L-glutamate  (intracellular)
   Genes: TM1255 or TM1698

27. L-cysteate:2-oxoglutarate aminotransferase (MNXR31786_i), EC 2.6.1.1
   2-oxoglutarate + L-cysteate(1-) ⇌ 3-sulfonatopyruvate(2-) + L-glutamate  (intracellular)
   Genes: TM1255 or TM1698 or MetaCyc_GC6P_1286_MONOMER or MetaCyc_GC6P_1437_MONOMER or MetaCyc_GC6P_1746_MONOMER

28. 3-sulfino-L-alanine:2-oxoglutarate aminotransferase (MNXR54915_i), EC 2.6.1.-, 2.6.1.1
   2-oxoglutarate + 3-sulfino-L-alanine ⇌ 3-sulfinyl-pyruvate + L-glutamate  (intracellular)
   Genes: TM1255 or TM1698

29. O-Succinyl-L-homoserine succinate-lyase (adding cysteine) (MNXR4843_i), EC 2.5.1.48, 4.2.99.9
   H(+) + succinate(2-) + L-cystathionine dizwitterion ⇌ L-cysteine zwitterion + O-succinyl-L-homoserinate(1-)  (intracellular)
   Genes: TM1270 or MetaCyc_GC6P_1301_MONOMER

30. L-cystathionine cysteine-lyase (deaminating; 2-oxobutanoate-forming) (MNXR1358_i), EC 4.4.1.1
   H2O + L-cystathionine dizwitterion ⇌ NH4(+) + 2-oxobutanoate + L-cysteine zwitterion  (intracellular)
   Genes: MetaCyc_GC6P_690_MONOMER

31. O-Succinyl-L-homoserine succinate-lyase (deaminating; 2-oxobutanoate-forming) (MNXR4845_i), EC 2.5.1.48, 4.2.99.9
   H(+) + H2O + O-succinyl-L-homoserinate(1-) ⇌ 2 H(+) + NH4(+) + 2-oxobutanoate + succinate(2-)  (intracellular)
   Genes: TM1270 or MetaCyc_GC6P_1301_MONOMER

32. L-cystathionine L-homocysteine-lyase (deaminating; pyruvate-forming) (MNXR1361_i), EC 4.4.1.8
   H2O + L-cystathionine dizwitterion ⇌ homocysteine zwitterion + NH4(+) + pyruvate  (intracellular)
   Genes: MetaCyc_GC6P_1301_MONOMER

33. Trimethylaminoacetate:L-homosysteine S-methyltransferase (MNXR949_i), EC 2.1.1.5
   homocysteine zwitterion + betaine ⇌ N,N-dimethylglycine zwitterion + L-methionine zwitterion  (intracellular)
   Genes: TM0268 or TM1286

34. S-(5-deoxy-D-ribos-5-yl)-L-homocysteine homocysteine-lyase [(4S)-4,5-dihydroxypentan-2,3-dione-forming] (MNXR4623_i), EC 4.4.1.21
   homocysteine zwitterion + (S)-4,5-dihydroxypentane-2,3-dione ⇌ S-(5-deoxy-D-ribos-5-yl)-L-homocysteine zwitterion  (intracellular)

35. S-Adenosyl-L-homocysteine homocysteinylribohydrolase (MNXR579_i), EC 3.2.2.9
   adenine + S-(5-deoxy-D-ribos-5-yl)-L-homocysteine zwitterion ⇌ S-adenosyl-L-homocysteine + H2O  (intracellular)
   Genes: TM1129 or MetaCyc_GC6P_1158_MONOMER

36. 5-Methylthio-5-deoxy-D-ribose-1-phosphate ketol-isomerase (MNXR3650_i), EC 5.3.1.23
   S-methyl-5-thio-alpha-D-ribose 1-phosphate(2-) ⇌ S-methyl-5-thio-D-ribulose 1-phosphate(2-)  (intracellular)
   Genes: TM0911 or MetaCyc_GC6P_941_MONOMER

37. Methylthioadenosine methylthioribohydrolase (MNXR55735_i), EC 3.2.2.16, 3.2.2.9
   adenine + 5-S-methyl-5-thio-alpha-D-ribofuranose ⇌ 5'-S-methyl-5'-thioadenosine + H2O  (intracellular)
   Genes: TM1129 or MetaCyc_GC6P_1158_MONOMER

38. S-methyl-5'-thioadenosine:phosphate S-methyl-5-thio-alpha-D-ribosyl-transferase (MNXR3639_i), EC 2.4.2.28
   adenine + S-methyl-5-thio-alpha-D-ribose 1-phosphate(2-) ⇌ 5'-S-methyl-5'-thioadenosine + phosphate  (intracellular)
   Genes: MetaCyc_GC6P_1158_MONOMER

Genes: TM0547, TM1518, MetaCyc_GC6P_571_MONOMER, MetaCyc_GC6P_1558_MONOMER, TM1523, MetaCyc_GC6P_1563_MONOMER, TM0911, MetaCyc_GC6P_941_MONOMER, TM1129, MetaCyc_GC6P_1158_MONOMER, TM0654, MetaCyc_GC6P_679_MONOMER, TM0655, MetaCyc_GC6P_680_MONOMER, TM0268, TM1286, MetaCyc_GC6P_281_MONOMER, MetaCyc_GC6P_1317_MONOMER, TM1658, MetaCyc_GC6P_1704_MONOMER, TM0172, MetaCyc_GC6P_173_MONOMER, TM1270, TM0665, MetaCyc_GC6P_690_MONOMER, TM0666, MetaCyc_GC6P_691_MONOMER, TM1255, TM1698, MetaCyc_GC6P_1286_MONOMER, MetaCyc_GC6P_1437_MONOMER, MetaCyc_GC6P_1746_MONOMER, TM0225, MetaCyc_GC6P_238_MONOMER, TM1867, TM0881, MetaCyc_GC6P_1301_MONOMER, TM0882, MetaCyc_GC6P_912_MONOMER